Glycerolipid metabolism in Streptococcus pneumoniae (strain 670-6B)
Subsystem of Path2Models BMID000000140300, a genome-scale metabolic model of Streptococcus pneumoniae (strain 670-6B). It holds 13 reactions and 15 genes.
The model assigns no subsystems; reactions are grouped by the KEGG pathway of their KEGG reaction, so a group may be only a fragment of its pathway. Arrows are two-way because the pipeline did not curate directions.

1. UDPglucose:1,2-diacylglycerol 3-D-glucosyltransferase (MNXR57071_i), EC 2.4.1.157
   H(+) + UDP + 3-D-Glucosyl-1,2-diacylglycerol ⇌ UDP-D-glucose(2-) + 1,2-diacyl-sn-glycerol  (intracellular)
   Genes: SP670_1263

2. ATP:1,2-diacylglycerol 3-phosphotransferase (MNXR1417_i), EC 2.7.1.107
   H(+) + a 1,2-diacylglycerol-3-phosphate + ADP ⇌ ATP + 1,2-diacyl-sn-glycerol  (intracellular)
   Genes: SP670_1351 or MetaCyc_GHX7_1347_MONOMER

3. 1,2-diacyl-sn-glycerol 3-phosphate phosphohydrolase (MNXR4097_i), EC 3.1.3.4, 3.1.3.81
   1,2-diacyl-sn-glycerol + phosphate ⇌ a 1,2-diacylglycerol-3-phosphate + H2O  (intracellular)
   Genes: SP670_1351

4. acyl-CoA:1-acyl-sn-glycerol-3-phosphate 2-O-acyltransferase (MNXR7806_i), EC 2.3.1.51
   a 1,2-diacylglycerol-3-phosphate + CoA ⇌ 1-acyl-sn-glycerol 3-phosphate + acyl-CoA  (intracellular)
   Genes: SP670_1708

5. acyl-CoA:sn-glycerol-3-phosphate 1-O-acyltransferase (MNXR6027_i), EC 2.3.1.15
   CoA + 1-acyl-sn-glycerol 3-phosphate ⇌ acyl-CoA + sn-glycerol 3-phosphate(2-)  (intracellular)
   Genes: SP670_0114 or SP670_1473 or MetaCyc_GHX7_1468_MONOMER

6. ATP:glycerol 3-phosphotransferase (MNXR2771_i), EC 2.7.1.30
   H(+) + sn-glycerol 3-phosphate(2-) + ADP ⇌ ATP + alditol  (intracellular)
   Genes: SP670_2332 or MetaCyc_GHX7_2375_MONOMER

7. glycerol:NAD+ 2-oxidoreductase (MNXR2755_i), EC 1.1.1.1, 1.1.1.14, 1.1.1.287, 1.1.1.6, 1.1.99.22
   H(+) + NADH(2-) + glycerone ⇌ NAD(+) + alditol  (intracellular)
   Genes: SP670_0327 or MetaCyc_GHX7_329_MONOMER

8. glycerol:NADP+ 2-oxidoreductase (glycerone-forming) (MNXR6857_i), EC 1.1.1.-, 1.1.1.156
   H(+) + glycerone + NADPH ⇌ NADP(+) + alditol  (intracellular)
   Genes: SP670_0327

9. sn-glycerol-3-phosphate phosphohydrolase (MNXR2452_i), EC 3.1.3.21
   H2O + sn-glycerol 3-phosphate(2-) ⇌ alditol + phosphate  (intracellular)
   Genes: SP670_2332

10. 1-acylglycerol acylhydrolase (MNXR26352_i), EC 3.1.1.23, 3.1.1.79
   H2O + a monoacylglycerol ⇌ H(+) + fatty acid anion + alditol  (intracellular)

11. triacylglycerol acylhydrolase (MNXR32817_i), EC 3.1.1.3, 3.1.1.34, 3.1.1.79
   H2O + a triacylglycerol ⇌ H(+) + 1,2-diacyl-sn-glycerol + fatty acid anion  (intracellular)
   Genes: MetaCyc_GHX7_672_MONOMER

12. Digalactosyl-diacylglycerol galactohydrolase (MNXR36039_i), EC 3.2.1.22
   3-[alpha-D-galactosyl-(1->6)-beta-D-galactosyl]-1,2-diacyl-sn-glycerol + H2O ⇌ D-galactopyranose + 1,2-diacyl-3-beta-D-galactosyl-sn-glycerol  (intracellular)
   Genes: SP670_1974 or SP670_2306

13. ATP:glycerone phosphotransferase (MNXR1537_i), EC 2.7.1.29
   H(+) + ADP + glycerone phosphate ⇌ ATP + glycerone  (intracellular)
   Genes: MetaCyc_GHX7_518_MONOMER

Genes: SP670_1263, SP670_1708, SP670_0114, SP670_1473, MetaCyc_GHX7_1468_MONOMER, SP670_2332, MetaCyc_GHX7_2375_MONOMER, SP670_0327, MetaCyc_GHX7_329_MONOMER, SP670_1974, SP670_2306, SP670_1351, MetaCyc_GHX7_1347_MONOMER, MetaCyc_GHX7_672_MONOMER, MetaCyc_GHX7_518_MONOMER